A KEGG organism pathway
Organism: Novosphingobium sp. ES2-1 (Prokaryotes > Bacteria > Alphaproteobacteria > Novosphingobium)
Derived from the reference map by orthology, which does not show that the pathway is active here.
Only part of this genome's gene assignments is listed here.

[Reaction sequence 1]
1) Acetyl-CoA + Oxaloacetate <=> Citrate. Citrate + CoA <=> Acetyl-CoA + H2O + Oxaloacetate (R00351, EC 2.3.3.1). Catalysed by citrate synthase: IM701_06940.
2) Citrate => Isocitrate. Citrate <=> cis-Aconitate + H2O (R01325, EC 4.2.1.3). Catalysed by aconitate hydratase A / 2-methylisocitrate dehydratase: acnA (IM701_14195). Then: Isocitrate <=> cis-Aconitate + H2O (R01900, EC 4.2.1.3). Catalysed by aconitate hydratase A / 2-methylisocitrate dehydratase: acnA. Alternatively: Citrate <=> Isocitrate (R01324, EC 4.2.1.3). Catalysed by aconitate hydratase A / 2-methylisocitrate dehydratase: acnA.
3) Isocitrate => 2-Oxoglutarate. Isocitrate + NADP+ <=> Oxalosuccinate + NADPH + H+ (R01899, EC 1.1.1.42). Catalysed by isocitrate dehydrogenase: IM701_11700. Then: Oxalosuccinate <=> 2-Oxoglutarate + CO2 (R00268, EC 1.1.1.42). Catalysed by isocitrate dehydrogenase: IM701_11700. Alternatively: Isocitrate + NADP+ <=> 2-Oxoglutarate + CO2 + NADPH + H+ (R00267, EC 1.1.1.42). Catalysed by isocitrate dehydrogenase: IM701_11700.
4) 2-Oxoglutarate + Enzyme N6-(lipoyl)lysine => [Dihydrolipoyllysine-residue succinyltransferase] S-succinyldihydrolipoyllysine. 2-Oxoglutarate + Thiamin diphosphate <=> 3-Carboxy-1-hydroxypropyl-ThPP + CO2 (R00621, EC 1.2.4.2). Catalysed by 2-oxoglutarate dehydrogenase E1 component: IM701_10775. Then: 3-Carboxy-1-hydroxypropyl-ThPP + Enzyme N6-(lipoyl)lysine <=> [Dihydrolipoyllysine-residue succinyltransferase] S-succinyldihydrolipoyllysine + Thiamin diphosphate (R03316, EC 1.2.4.2). Catalysed by 2-oxoglutarate dehydrogenase E1 component: IM701_10775. Alternatively: 2-Oxoglutarate + Enzyme N6-(lipoyl)lysine <=> [Dihydrolipoyllysine-residue succinyltransferase] S-succinyldihydrolipoyllysine + CO2 (R01700, EC 1.2.4.2). Catalysed by 2-oxoglutarate dehydrogenase E1 component: IM701_10775.
5) [Dihydrolipoyllysine-residue succinyltransferase] S-succinyldihydrolipoyllysine => Succinyl-CoA + Enzyme N6-(dihydrolipoyl)lysine. Succinyl-CoA + Enzyme N6-(dihydrolipoyl)lysine <=> CoA + [Dihydrolipoyllysine-residue succinyltransferase] S-succinyldihydrolipoyllysine (R02570, EC 2.3.1.61). Catalysed by 2-oxoglutarate dehydrogenase E2 component (dihydrolipoamide succinyltransferase): odhB (IM701_10780).
6) Enzyme N6-(dihydrolipoyl)lysine => Enzyme N6-(lipoyl)lysine. Enzyme N6-(dihydrolipoyl)lysine + NAD+ <=> Enzyme N6-(lipoyl)lysine + NADH + H+ (R07618, EC 1.8.1.4). Catalysed by dihydrolipoyl dehydrogenase: lpdA (IM701_07145), lpdA (IM701_10785).
- Alternative to steps 4-5: 2-Oxoglutarate <=> Succinyl-CoA. 2 Reduced ferredoxin + Succinyl-CoA + CO2 + 2 H+ <=> 2 Oxidized ferredoxin + 2-Oxoglutarate + CoA (R01197, EC 1.2.7.11, 1.2.7.3). Catalysed by 2-oxoglutarate/2-oxoacid ferredoxin oxidoreductase subunit alpha: IM701_09000; 2-oxoglutarate/2-oxoacid ferredoxin oxidoreductase subunit beta: IM701_08995.
7) Succinyl-CoA <=> Succinate. ATP + Succinate + CoA <=> ADP + Orthophosphate + Succinyl-CoA (R00405, EC 6.2.1.5). Catalysed by succinyl-CoA synthetase alpha subunit: sucD (IM701_04770), sucD (IM701_10770); succinyl-CoA synthetase beta subunit: sucC (IM701_00875), sucC (IM701_04775).
8) Succinate <=> Fumarate. Quinone + Succinate <=> Hydroquinone + Fumarate (R02164, EC 1.3.5.1). Catalysed by succinate dehydrogenase flavoprotein subunit: IM701_09055; succinate dehydrogenase iron-sulfur subunit: IM701_05830; succinate dehydrogenase cytochrome b subunit: sdhC (IM701_09065); succinate dehydrogenase membrane anchor subunit: sdhD (IM701_09060).
9) Fumarate <=> (S)-Malate. (S)-Malate <=> Fumarate + H2O (R01082, EC 4.2.1.2). Catalysed by fumarate hydratase, class I: IM701_00130; fumarate hydratase, class II: fumC (IM701_09350).
10) (S)-Malate <=> Oxaloacetate. (S)-Malate + NAD+ <=> Oxaloacetate + NADH + H+ (R00342, EC 1.1.1.37). Catalysed by malate dehydrogenase: mdh (IM701_10765).

[Reaction sequence 2]
1) Glycerone phosphate <=> D-Glyceraldehyde 3-phosphate. D-Glyceraldehyde 3-phosphate <=> Glycerone phosphate (R01015, EC 5.3.1.1). Catalysed by triosephosphate isomerase (TIM): IM701_08100.
2) D-Glyceraldehyde 3-phosphate <=> 3-Phospho-D-glyceroyl phosphate. D-Glyceraldehyde 3-phosphate + Orthophosphate + NAD+ <=> 3-Phospho-D-glyceroyl phosphate + NADH + H+ (R01061, EC 1.2.1.12). Catalysed by glyceraldehyde 3-phosphate dehydrogenase (phosphorylating): gap (IM701_07310).
3) 3-Phospho-D-glyceroyl phosphate <=> 3-Phospho-D-glycerate. ATP + 3-Phospho-D-glycerate <=> ADP + 3-Phospho-D-glyceroyl phosphate (R01512, EC 2.7.2.3). Catalysed by phosphoglycerate kinase: IM701_07300.
4) 3-Phospho-D-glycerate <=> 2-Phospho-D-glycerate. 2-Phospho-D-glycerate <=> 3-Phospho-D-glycerate (R01518, EC 5.4.2.11). Catalysed by 2,3-bisphosphoglycerate-dependent phosphoglycerate mutase: gpmA (IM701_00660).
5) 2-Phospho-D-glycerate <=> Phosphoenolpyruvate. 2-Phospho-D-glycerate <=> Phosphoenolpyruvate + H2O (R00658, EC 4.2.1.11). Catalysed by enolase 1/2/3: eno (IM701_06340).
6) Phosphoenolpyruvate => Pyruvate. ATP + Pyruvate <=> ADP + Phosphoenolpyruvate (R00200, EC 2.7.1.40). Catalysed by pyruvate kinase: pyk (IM701_13840).

[Reaction sequence 3]
1) D-Fructose 6-phosphate + D-Glyceraldehyde 3-phosphate <=> D-Erythrose 4-phosphate + D-Xylulose 5-phosphate (R01067, EC 2.2.1.1). Catalysed by transketolase: tkt (IM701_07315).
2) D-Erythrose 4-phosphate + D-Fructose 6-phosphate <=> Sedoheptulose 7-phosphate + D-Glyceraldehyde 3-phosphate. Sedoheptulose 7-phosphate + D-Glyceraldehyde 3-phosphate <=> D-Erythrose 4-phosphate + D-Fructose 6-phosphate (R08575, EC 2.2.1.2). Catalysed by transaldolase: fsa (IM701_05490).
3) Sedoheptulose 7-phosphate + D-Glyceraldehyde 3-phosphate <=> D-Ribose 5-phosphate + D-Xylulose 5-phosphate (R01641, EC 2.2.1.1). Catalysed by transketolase: tkt.
4) D-Xylulose 5-phosphate <=> D-Ribulose 5-phosphate. D-Ribulose 5-phosphate <=> D-Xylulose 5-phosphate (R01529, EC 5.1.3.1). Catalysed by ribulose-phosphate 3-epimerase: IM701_15130.
5) D-Ribulose 5-phosphate <=> D-Ribose 5-phosphate. D-Ribose 5-phosphate <=> D-Ribulose 5-phosphate (R01056, EC 5.3.1.6). Catalysed by ribose 5-phosphate isomerase B: rpiB (IM701_06260).

[Reaction sequence 4]
1) Acetyl-CoA + Oxaloacetate <=> Citrate. Reaction R00351 (IM701_06940), as in step 1 of reaction sequence 1.
2) Citrate => cis-Aconitate. Reaction R01325 (acnA), as in step 2 of reaction sequence 1.
3) cis-Aconitate => Isocitrate. Reaction R01900 (acnA), as in step 2 of reaction sequence 1.
4) Isocitrate => Glyoxylate. Isocitrate <=> Succinate + Glyoxylate (R00479, EC 4.1.3.1). Catalysed by isocitrate/methylisocitrate lyase: IM701_03815.
5) Acetyl-CoA + Glyoxylate <=> (S)-Malate. (S)-Malate + CoA <=> Acetyl-CoA + H2O + Glyoxylate (R00472, EC 2.3.3.9). Catalysed by malate synthase: IM701_02630.
6) (S)-Malate <=> Oxaloacetate. Reaction R00342 (mdh), as in step 10 of reaction sequence 1.

[Reaction sequence 5]
1) beta-D-Glucose 6-phosphate => D-Glucono-1,5-lactone 6-phosphate. beta-D-Glucose 6-phosphate + NADP+ <=> D-Glucono-1,5-lactone 6-phosphate + NADPH + H+ (R02736, EC 1.1.1.363, 1.1.1.49). Catalysed by glucose-6-phosphate 1-dehydrogenase: zwf (IM701_08275).
2) D-Glucono-1,5-lactone 6-phosphate => 6-Phospho-D-gluconate. D-Glucono-1,5-lactone 6-phosphate + H2O <=> 6-Phospho-D-gluconate (R02035, EC 3.1.1.31). Catalysed by 6-phosphogluconolactonase: IM701_08270.
3) 6-Phospho-D-gluconate => 2-Dehydro-3-deoxy-6-phospho-D-gluconate. 6-Phospho-D-gluconate <=> 2-Dehydro-3-deoxy-6-phospho-D-gluconate + H2O (R02036, EC 4.2.1.12). Catalysed by phosphogluconate dehydratase: IM701_08265.
4) 2-Dehydro-3-deoxy-6-phospho-D-gluconate <=> D-Glyceraldehyde 3-phosphate + Pyruvate (R05605, EC 4.1.2.14). Catalysed by 2-dehydro-3-deoxyphosphogluconate aldolase / (4S)-4-hydroxy-2-oxoglutarate aldolase: eda (IM701_05240).

[Reaction sequence 6]
1) Glycine + Lipoylprotein <=> [Protein]-S8-aminomethyldihydrolipoyllysine + CO2 (R03425, EC 1.4.4.2). Catalysed by glycine cleavage system P protein (glycine dehydrogenase) subunit 1: gcvPA (IM701_08505); glycine cleavage system P protein (glycine dehydrogenase) subunit 2: gcvPB (IM701_08500).
2) [Protein]-S8-aminomethyldihydrolipoyllysine + Tetrahydrofolate <=> Dihydrolipoylprotein + 5,10-Methylenetetrahydrofolate + Ammonia (R04125, EC 2.1.2.10). Catalysed by glycine cleavage system T protein (aminomethyltransferase): gcvT (IM701_08515).
3) Dihydrolipoylprotein => Lipoylprotein. Dihydrolipoylprotein + NAD+ <=> Lipoylprotein + NADH + H+ (R03815, EC 1.8.1.4). Catalysed by dihydrolipoyl dehydrogenase: lpdA.
4) From the substrate of step 2: Glycine + Tetrahydrofolate => Ammonia + 5,10-Methylenetetrahydrofolate. Glycine + Tetrahydrofolate + NAD+ <=> 5,10-Methylenetetrahydrofolate + Ammonia + CO2 + NADH + H+ (R01221, EC 1.4.1.27). Catalysed by glycine cleavage system P protein (glycine dehydrogenase) subunit 1: gcvPA; glycine cleavage system P protein (glycine dehydrogenase) subunit 2: gcvPB; dihydrolipoyl dehydrogenase: lpdA; glycine cleavage system T protein (aminomethyltransferase): gcvT; glycine cleavage system H protein: gcvH (IM701_08510).

[Reaction sequence 7]
1) 3-Phospho-D-glycerate => 3-Phosphonooxypyruvate. 3-Phospho-D-glycerate + NAD+ <=> 3-Phosphonooxypyruvate + NADH + H+ (R01513, EC 1.1.1.95). Catalysed by D-3-phosphoglycerate dehydrogenase / 2-oxoglutarate reductase: IM701_01390.
2) 3-Phosphonooxypyruvate => O-Phospho-L-serine. O-Phospho-L-serine + 2-Oxoglutarate <=> 3-Phosphonooxypyruvate + L-Glutamate (R04173, EC 2.6.1.52). Catalysed by phosphoserine aminotransferase: IM701_01395.
3) O-Phospho-L-serine => L-Serine. O-Phospho-L-serine + H2O <=> L-Serine + Orthophosphate (R00582, EC 3.1.3.3). Catalysed by phosphoserine phosphatase: serB (IM701_06155).

[Reaction sequence 8]
1) Propanoyl-CoA => (S)-Methylmalonyl-CoA. ATP + Propanoyl-CoA + HCO3- <=> ADP + Orthophosphate + (S)-Methylmalonyl-CoA (R01859, EC 6.4.1.3). Catalysed by propionyl-CoA carboxylase alpha subunit: IM701_12405; propionyl-CoA carboxylase beta subunit: IM701_12430.
2) (S)-Methylmalonyl-CoA => (R)-Methylmalonyl-CoA. (R)-Methylmalonyl-CoA <=> (S)-Methylmalonyl-CoA (R02765, EC 5.1.99.1). Catalysed by methylmalonyl-CoA/ethylmalonyl-CoA epimerase: mce (IM701_12420).
3) (R)-Methylmalonyl-CoA <=> Succinyl-CoA (R00833, EC 5.4.99.2). Catalysed by methylmalonyl-CoA mutase: scpA (IM701_12415).

[Reaction sequence 9]
1) L-Serine => O-Acetyl-L-serine. L-Serine + Acetyl-CoA <=> O-Acetyl-L-serine + CoA (R00586, EC 2.3.1.30). Catalysed by serine O-acetyltransferase: IM701_03190.
2) O-Acetyl-L-serine + Hydrogen sulfide => L-Cysteine. O-Acetyl-L-serine + Hydrogen sulfide <=> L-Cysteine + Acetate (R00897, EC 2.5.1.47). Catalysed by cysteine synthase: cysK (IM701_06555), IM701_11095.

[Reaction sequence 10]
1) (S)-Malate <=> Pyruvate + CO2. (S)-Malate + NADP+ <=> Pyruvate + CO2 + NADPH + H+ (R00216, EC 1.1.1.40). Catalysed by malate dehydrogenase (oxaloacetate-decarboxylating)(NADP+): IM701_00500.
2) Pyruvate => Phosphoenolpyruvate. ATP + Pyruvate + Orthophosphate <=> AMP + Phosphoenolpyruvate + Diphosphate (R00206, EC 2.7.9.1). Catalysed by pyruvate, orthophosphate dikinase: IM701_06515, IM701_21190.

[Reaction sequence 11 (genes listed for only part of it)]
1) CO2 + D-Ribulose 1,5-bisphosphate => 3-Phospho-D-glycerate. Reaction R00024.
2) 3-Phospho-D-glycerate <=> 3-Phospho-D-glyceroyl phosphate. Reaction R01512 (IM701_07300), as in step 3 of reaction sequence 2.
3) 3-Phospho-D-glyceroyl phosphate <=> D-Glyceraldehyde 3-phosphate. Reaction R01061 (gap), as in step 2 of reaction sequence 2.
4) D-Glyceraldehyde 3-phosphate <=> Glycerone phosphate. Reaction R01015 (IM701_08100), as in step 1 of reaction sequence 2.
5) D-Glyceraldehyde 3-phosphate + Glycerone phosphate <=> D-Fructose 1,6-bisphosphate. D-Fructose 1,6-bisphosphate <=> Glycerone phosphate + D-Glyceraldehyde 3-phosphate (R01068, EC 4.1.2.13). Catalysed by fructose-bisphosphate aldolase, class I: IM701_07295.
6) D-Fructose 1,6-bisphosphate => D-Fructose 6-phosphate. D-Fructose 1,6-bisphosphate + H2O <=> D-Fructose 6-phosphate + Orthophosphate (R00762, EC 3.1.3.11). Catalysed by fructose-1,6-bisphosphatase II / sedoheptulose-1,7-bisphosphatase: glpX (IM701_14705).
7) D-Fructose 6-phosphate + D-Glyceraldehyde 3-phosphate <=> D-Erythrose 4-phosphate + D-Xylulose 5-phosphate. Reaction R01067 (tkt), as in step 1 of reaction sequence 3.
8) D-Erythrose 4-phosphate + Glycerone phosphate => Sedoheptulose 1,7-bisphosphate. Sedoheptulose 1,7-bisphosphate <=> Glycerone phosphate + D-Erythrose 4-phosphate (R01829, EC 4.1.2.13). Catalysed by fructose-bisphosphate aldolase, class I: IM701_07295.
9) From the product of step 7: D-Erythrose 4-phosphate + D-Fructose 6-phosphate <=> Sedoheptulose 7-phosphate + D-Glyceraldehyde 3-phosphate. Reaction R08575 (fsa), as in step 2 of reaction sequence 3.
10) From the product of step 8: Sedoheptulose 1,7-bisphosphate => Sedoheptulose 7-phosphate. Sedoheptulose 1,7-bisphosphate + H2O <=> Sedoheptulose 7-phosphate + Orthophosphate (R01845, EC 3.1.3.11, 3.1.3.37). Catalysed by fructose-1,6-bisphosphatase II / sedoheptulose-1,7-bisphosphatase: glpX.
11) Sedoheptulose 7-phosphate + D-Glyceraldehyde 3-phosphate <=> D-Ribose 5-phosphate + D-Xylulose 5-phosphate. Reaction R01641 (tkt), as in step 3 of reaction sequence 3.
12) D-Ribose 5-phosphate <=> D-Ribulose 5-phosphate. Reaction R01056 (rpiB), as in step 5 of reaction sequence 3.
13) From the product of step 11: D-Xylulose 5-phosphate <=> D-Ribulose 5-phosphate. Reaction R01529 (IM701_15130), as in step 4 of reaction sequence 3.
14) D-Ribulose 5-phosphate => D-Ribulose 1,5-bisphosphate. Reaction R01523.

[Reaction sequence 12 (genes listed for only part of it)]
1) Acetyl-CoA <=> Pyruvate. 2 Reduced ferredoxin + Acetyl-CoA + CO2 + 2 H+ <=> 2 Oxidized ferredoxin + Pyruvate + CoA (R01196, EC 1.2.7.11). Catalysed by 2-oxoglutarate/2-oxoacid ferredoxin oxidoreductase subunit alpha: IM701_09000; 2-oxoglutarate/2-oxoacid ferredoxin oxidoreductase subunit beta: IM701_08995.
2) Pyruvate => Phosphoenolpyruvate. Reaction R00206 (IM701_06515, IM701_21190), as in step 2 of reaction sequence 10.
3) Phosphoenolpyruvate => Oxaloacetate. Orthophosphate + Oxaloacetate <=> H2O + Phosphoenolpyruvate + CO2 (R00345, EC 4.1.1.31). Catalysed by phosphoenolpyruvate carboxylase: IM701_05245.
- Alternative to steps 2-3: Pyruvate => Oxaloacetate. ATP + Pyruvate + HCO3- <=> ADP + Orthophosphate + Oxaloacetate (R00344, EC 6.4.1.1). Catalysed by pyruvate carboxylase: IM701_20935.
4) Oxaloacetate <=> (S)-Malate. Reaction R00342 (mdh), as in step 10 of reaction sequence 1.
5) (S)-Malate <=> Fumarate. Reaction R01082 (IM701_00130, fumC), as in step 9 of reaction sequence 1.
6) Fumarate <=> Succinate. Reaction R02164 (IM701_09055, IM701_05830, sdhC, sdhD), as in step 8 of reaction sequence 1.
7) Succinate <=> Succinyl-CoA. Reaction R00405 (sucD, sucC), as in step 7 of reaction sequence 1.
8) Succinyl-CoA <=> 2-Oxoglutarate. Reaction R01197 (IM701_09000, IM701_08995), as in the alternative to steps 4-5 of reaction sequence 1.
9) 2-Oxoglutarate <=> Isocitrate. Reaction R00267 (IM701_11700), as in step 3 of reaction sequence 1.
10) Isocitrate => cis-Aconitate. Reaction R01900 (acnA), as in step 2 of reaction sequence 1.
11) cis-Aconitate => Citrate. Reaction R01325 (acnA), as in step 2 of reaction sequence 1.
12) Citrate => (3S)-Citryl-CoA. Reaction R01322.
13) (3S)-Citryl-CoA => Oxaloacetate + Acetyl-CoA. Reaction R00354.

[Reaction sequence 13 (genes listed for only part of it)]
1) beta-D-Glucose 6-phosphate => D-Glucono-1,5-lactone 6-phosphate. Reaction R02736 (zwf), as in step 1 of reaction sequence 5. Alternatively: beta-D-Glucose 6-phosphate + NAD+ <=> D-Glucono-1,5-lactone 6-phosphate + NADH + H+ (R10907, EC 1.1.1.363). Catalysed by glucose-6-phosphate 1-dehydrogenase: zwf.
2) D-Glucono-1,5-lactone 6-phosphate => 6-Phospho-D-gluconate. Reaction R02035 (IM701_08270), as in step 2 of reaction sequence 5.
3) 6-Phospho-D-gluconate => D-Ribulose 5-phosphate. Reaction R01528 or R10221.
4) D-Ribulose 5-phosphate <=> D-Xylulose 5-phosphate. Reaction R01529 (IM701_15130), as in step 4 of reaction sequence 3.
5) From the product of step 3: D-Ribulose 5-phosphate <=> D-Ribose 5-phosphate. Reaction R01056 (rpiB), as in step 5 of reaction sequence 3.
6) D-Ribose 5-phosphate + D-Xylulose 5-phosphate <=> Sedoheptulose 7-phosphate + D-Glyceraldehyde 3-phosphate. Reaction R01641 (tkt), as in step 3 of reaction sequence 3.
7) Sedoheptulose 7-phosphate + D-Glyceraldehyde 3-phosphate <=> D-Erythrose 4-phosphate + D-Fructose 6-phosphate. Reaction R08575 (fsa), as in step 2 of reaction sequence 3.
8) D-Erythrose 4-phosphate + D-Xylulose 5-phosphate <=> D-Fructose 6-phosphate + D-Glyceraldehyde 3-phosphate. Reaction R01067 (tkt), as in step 1 of reaction sequence 3.
9) D-Fructose 6-phosphate <=> alpha-D-Glucose 6-phosphate. alpha-D-Glucose 6-phosphate <=> D-Fructose 6-phosphate (R13199, EC 5.3.1.9). Catalysed by glucose-6-phosphate isomerase: pgi (IM701_08750).
10) alpha-D-Glucose 6-phosphate <=> beta-D-Glucose 6-phosphate (R02739, EC 5.3.1.9). Catalysed by glucose-6-phosphate isomerase: pgi.

[Reaction sequence 14 (genes listed for only part of it)]
1) Acetyl-CoA <=> Acetoacetyl-CoA. 2 Acetyl-CoA <=> CoA + Acetoacetyl-CoA (R00238, EC 2.3.1.9). Catalysed by acetyl-CoA C-acetyltransferase: IM701_05075, IM701_05700, IM701_05915, IM701_11935, IM701_12425, IM701_20360.
2) Acetoacetyl-CoA <=> (R)-3-Hydroxybutanoyl-CoA. (R)-3-Hydroxybutanoyl-CoA + NADP+ <=> Acetoacetyl-CoA + NADPH + H+ (R01977, EC 1.1.1.36). Catalysed by acetoacetyl-CoA reductase: phbB (IM701_19395).
3) (R)-3-Hydroxybutanoyl-CoA <=> Crotonoyl-CoA. Reaction R03027.
4) Crotonoyl-CoA => (2S)-Ethylmalonyl-CoA. Reaction R09291.
5) (2S)-Ethylmalonyl-CoA <=> (2R)-Ethylmalonyl-CoA (R09979, EC 5.1.99.1). Catalysed by methylmalonyl-CoA/ethylmalonyl-CoA epimerase: mce.
6) (2R)-Ethylmalonyl-CoA => (2S)-Methylsuccinyl-CoA. Reaction R09292.
7) (2S)-Methylsuccinyl-CoA => 2-Methylfumaryl-CoA. (2S)-Methylsuccinyl-CoA + Electron-transferring flavoprotein <=> 2-Methylfumaryl-CoA + Reduced electron-transferring flavoprotein (R09293, EC 1.3.8.12). Catalysed by (2S)-methylsuccinyl-CoA dehydrogenase: IM701_15750.
8) 2-Methylfumaryl-CoA <=> L-erythro-3-Methylmalyl-CoA. Reaction R05076.
9) L-erythro-3-Methylmalyl-CoA <=> Propanoyl-CoA + Glyoxylate. Reaction R00934.
10) Glyoxylate <=> L-Malyl-CoA. Reaction R00473.
11) L-Malyl-CoA => (S)-Malate. Reaction R10612.
12) From the product of step 9: Propanoyl-CoA => (S)-Methylmalonyl-CoA. Reaction R01859 (IM701_12405, IM701_12430), as in step 1 of reaction sequence 8.
13) (S)-Methylmalonyl-CoA => (R)-Methylmalonyl-CoA. Reaction R02765 (mce), as in step 2 of reaction sequence 8.
14) (R)-Methylmalonyl-CoA => Succinyl-CoA. Reaction R00833 (scpA), as in step 3 of reaction sequence 8.

[Further reactions]
- Acetyl-CoA => Malonyl-CoA. ATP + Acetyl-CoA + HCO3- <=> ADP + Orthophosphate + Malonyl-CoA (R00742, EC 6.4.1.2). Catalysed by acetyl-CoA carboxylase, biotin carboxylase subunit: accC (IM701_06690), IM701_08440; acetyl-CoA carboxylase carboxyl transferase subunit alpha: IM701_08220; acetyl-CoA carboxylase carboxyl transferase subunit beta: IM701_11615; acetyl-CoA carboxylase biotin carboxyl carrier protein: IM701_06695.
- 2-Methylfumaryl-CoA <=> 3-Methylfumaryl-CoA (R09283, EC 5.4.1.3). Catalysed by 2-methylfumaryl-CoA isomerase: IM701_11940.
- 3-Methylfumaryl-CoA => (3S)-Citramalyl-CoA. 3-Methylfumaryl-CoA + H2O <=> (3S)-Citramalyl-CoA (R09282, EC 4.2.1.153). Catalysed by 3-methylfumaryl-CoA hydratase: IM701_15755.
- (S)-3-Hydroxybutanoyl-CoA <=> Acetoacetyl-CoA. (S)-3-Hydroxybutanoyl-CoA + NAD+ <=> Acetoacetyl-CoA + NADH + H+ (R01975, EC 1.1.1.35). Catalysed by 3-hydroxyacyl-CoA dehydrogenase: IM701_12110.
- alpha-D-Glucose => alpha-D-Glucose 6-phosphate. ATP + alpha-D-Glucose <=> ADP + alpha-D-Glucose 6-phosphate (R01786, EC 2.7.1.2). Catalysed by glucokinase: IM701_08260.
- Hydrogen peroxide => Oxygen. 2 Hydrogen peroxide <=> Oxygen + 2 H2O (R00009, EC 1.11.1.6). Catalysed by catalase: IM701_17570.
- Glycine => L-Serine. 5,10-Methylenetetrahydrofolate + Glycine + H2O <=> Tetrahydrofolate + L-Serine (R00945, EC 2.1.2.1). Catalysed by glycine hydroxymethyltransferase: IM701_06255.
- D-Glycerate => 3-Phospho-D-glycerate. ATP + D-Glycerate <=> ADP + 3-Phospho-D-glycerate (R01514, EC 2.7.1.31). Catalysed by D-glycerate 3-kinase: IM701_17460.
- Acetate => Acetyl-CoA. ATP + Acetate + CoA <=> AMP + Diphosphate + Acetyl-CoA (R00235, EC 6.2.1.1). Catalysed by acetyl-CoA synthetase: acs (IM701_12655).
- 10-Formyltetrahydrofolate => 5,10-Methenyltetrahydrofolate. 5,10-Methenyltetrahydrofolate + H2O <=> 10-Formyltetrahydrofolate + H+ (R01655, EC 3.5.4.9). Catalysed by methylenetetrahydrofolate dehydrogenase (NADP+) / methenyltetrahydrofolate cyclohydrolase: folD (IM701_00455), folD (IM701_15730).
- 5,10-Methenyltetrahydrofolate => 5,10-Methylenetetrahydrofolate. 5,10-Methylenetetrahydrofolate + NADP+ <=> 5,10-Methenyltetrahydrofolate + NADPH (R01220, EC 1.5.1.5). Catalysed by methylenetetrahydrofolate dehydrogenase (NADP+) / methenyltetrahydrofolate cyclohydrolase: folD.
- 5,10-Methylenetetrahydrofolate => 5-Methyltetrahydrofolate. 5-Methyltetrahydrofolate + NAD+ <=> 5,10-Methylenetetrahydrofolate + NADH + H+ (R07168, EC 1.5.1.54). Catalysed by methylenetetrahydrofolate reductase (NADH): IM701_13015, metF (IM701_19440).
- 3-Oxopropanoate => Acetyl-CoA. 3-Oxopropanoate + CoA + NAD+ <=> Acetyl-CoA + CO2 + NADH + H+ (R00705, EC 1.2.1.18, 1.2.1.27). Catalysed by malonate-semialdehyde dehydrogenase (acetylating) / methylmalonate-semialdehyde dehydrogenase: IM701_12180.
- 3-Oxopropanoate => Acetyl-CoA. 3-Oxopropanoate + CoA + NADP+ <=> Acetyl-CoA + CO2 + NADPH + H+ (R00706, EC 1.2.1.18). Catalysed by malonate-semialdehyde dehydrogenase (acetylating) / methylmalonate-semialdehyde dehydrogenase: IM701_12180.
- 2-Dehydro-3-deoxy-D-gluconate => 2-Dehydro-3-deoxy-6-phospho-D-gluconate. ATP + 2-Dehydro-3-deoxy-D-gluconate <=> ADP + 2-Dehydro-3-deoxy-6-phospho-D-gluconate (R01541, EC 2.7.1.45). Catalysed by 2-dehydro-3-deoxygluconokinase: IM701_16085, IM701_17225.
- Oxaloacetate => Phosphoenolpyruvate. ATP + Oxaloacetate <=> ADP + Phosphoenolpyruvate + CO2 (R00341, EC 4.1.1.49). Catalysed by phosphoenolpyruvate carboxykinase (ATP): IM701_13280.
- D-Ribose 5-phosphate <=> 5-Phospho-alpha-D-ribose 1-diphosphate. ATP + D-Ribose 5-phosphate <=> AMP + 5-Phospho-alpha-D-ribose 1-diphosphate (R01049, EC 2.7.6.1). Catalysed by ribose-phosphate pyrophosphokinase: IM701_03525.
- (Z)-But-2-ene-1,2,3-tricarboxylate <=> (2S,3R)-3-Hydroxybutane-1,2,3-tricarboxylate. (2S,3R)-3-Hydroxybutane-1,2,3-tricarboxylate <=> (Z)-But-2-ene-1,2,3-tricarboxylate + H2O (R04425, EC 4.2.1.99). Catalysed by aconitate hydratase A / 2-methylisocitrate dehydratase: acnA.
- Pyruvate => Acetyl-CoA. Pyruvate + CoA + NAD+ <=> Acetyl-CoA + CO2 + NADH + H+ (R00209, EC 1.2.1.104). Catalysed by pyruvate dehydrogenase E1 component subunit alpha: pdhA (IM701_08185); pyruvate dehydrogenase E1 component subunit beta: IM701_08180; dihydrolipoyl dehydrogenase: lpdA; pyruvate dehydrogenase E2 component (dihydrolipoyllysine-residue acetyltransferase): IM701_07155, IM701_17435.
- Succinate semialdehyde <=> 4-Hydroxybutanoic acid. 4-Hydroxybutanoic acid + NAD+ <=> Succinate semialdehyde + NADH + H+ (R01644, EC 1.1.1.61). Catalysed by 4-hydroxybutyrate dehydrogenase / sulfolactaldehyde 3-reductase: IM701_17975.
- (S)-3-Hydroxybutanoyl-CoA <=> Acetoacetyl-CoA. (S)-3-Hydroxybutanoyl-CoA + NADP+ <=> Acetoacetyl-CoA + NADPH + H+ (R01976, EC 1.1.1.157). Catalysed by 3-hydroxybutyryl-CoA dehydrogenase: IM701_14295.
- 2-Oxoglutarate => Succinyl-CoA. 2-Oxoglutarate + CoA + NAD+ <=> Succinyl-CoA + CO2 + NADH + H+ (R08549, EC 1.2.1.105). Catalysed by 2-oxoglutarate dehydrogenase E1 component: IM701_10775; dihydrolipoyl dehydrogenase: lpdA; 2-oxoglutarate dehydrogenase E2 component (dihydrolipoamide succinyltransferase): odhB.
- alpha-D-Glucose 6-phosphate <=> beta-D-Fructose 6-phosphate (R02740, EC 5.3.1.9). Catalysed by glucose-6-phosphate isomerase: pgi.
- L-Serine => Ammonia + Pyruvate. L-Serine <=> Pyruvate + Ammonia (R00220, EC 4.3.1.19). Catalysed by threonine dehydratase: IM701_08840, IM701_11215.
- Formate => CO2. Formate + NAD+ <=> H+ + CO2 + NADH (R00519, EC 1.17.1.9). Catalysed by formate dehydrogenase major subunit: fdhF (IM701_15800); formate dehydrogenase subunit delta: IM701_15805.
- Formaldehyde => Formate. S-Formylglutathione + H2O <=> Formate + Glutathione (R00527, EC 3.1.2.12). Catalysed by S-formylglutathione hydrolase: fghA (IM701_13360).
- Formaldehyde => Formate. S-(Hydroxymethyl)glutathione + NAD+ <=> S-Formylglutathione + NADH + H+ (R06983, EC 1.1.1.284). Catalysed by S-(hydroxymethyl)glutathione dehydrogenase / alcohol dehydrogenase: IM701_03645, IM701_12085, IM701_18050.

This pathway is Carbon metabolism - Novosphingobium sp. ES2-1.
KEGG pathway novo01200
Class: Pathway map

[Modules complete in this genome]
- Serine biosynthesis, glycerate-3P => serine (M00020)
- Cysteine biosynthesis, serine => cysteine (M00021)
- Citrate cycle, first carbon oxidation, oxaloacetate => 2-oxoglutarate (M00010)
- Citrate cycle, second carbon oxidation, 2-oxoglutarate => oxaloacetate (M00011)
- Glyoxylate cycle (M00012)
- Glycolysis, core module involving three-carbon compounds (M00002)
- PRPP biosynthesis, ribose-5P => PRPP (M00005)
- Pentose phosphate pathway, non-oxidative phase, fructose-6P => ribose-5P (M00007)
- Entner-Doudoroff pathway, glucose-6P => glyceraldehyde-3P + pyruvate (M00008)
- Citrate cycle (TCA cycle, Krebs cycle) (M00009)
- Propanoyl-CoA metabolism, propanoyl-CoA => succinyl-CoA (M00741)
- Glycine cleavage system (M00621)
- CAM (Crassulacean acid metabolism), dark (M00168)
- Pyruvate oxidation, pyruvate => acetyl-CoA (M00307)
- CAM (Crassulacean acid metabolism), light (M00169)
